One subsystem of AGORA2 Helicobacter pylori R056a, a genome-scale metabolic model of Helicobacter pylori R056a, version 2.01: 14 reactions and 9 genes.
Reactions are grouped by the subsystem they have in other AGORA2 strains.

1. 1-deoxy-D-xylulose 5-phosphate synthase, EC 4.1.3.37
   Glyceraldehyde 3-phosphate + H+ + Pyruvate -> CO2 + 1-deoxy-D-xylulose 5-phosphate  (cytoplasm)
   Genes: 1145118.3.618.peg
   MetaNetX MNXR55306

2. 1-deoxy-D-xylulose reductoisomerase, reversible, EC 1.1.1.267
   1-deoxy-D-xylulose 5-phosphate + H+ + NADPH <-> 2-C-methyl-D-erythritol 4-phosphate + NADP+  (cytoplasm)
   Genes: OUS_RS04750 or WP_000260813.1
   MetaNetX MNXR1818

3. 2-C-methyl-D-erythritol 4-phosphate cytidylyltransferase, EC 2.7.7.60
   2-C-methyl-D-erythritol 4-phosphate + CTP + H+ -> 4-(cytidine 5-diphospho)-2-C-methyl-D-erythritol + Diphosphate  (cytoplasm)
   Genes: OUS_RS05785
   MetaNetX MNXR69431

4. 4-(cytidine 5-diphospho)-2-C-methyl-D-erythritol kinase, EC 2.7.1.148
   4-(cytidine 5-diphospho)-2-C-methyl-D-erythritol + ATP -> 2-phospho-4-(cytidine 5-diphospho)-2-C-methyl-D-erythritol + ADP + H+  (cytoplasm)
   Genes: OUS_RS02910
   MetaNetX MNXR1102

5. 2-C-methyl-D-erythritol 2,4-cyclodiphosphate synthase, EC 4.6.1.12
   2-phospho-4-(cytidine 5-diphospho)-2-C-methyl-D-erythritol -> 2-C-methyl-D-erythritol 2,4-cyclodiphosphate + CMP  (cytoplasm)
   Genes: OUS_RS05785
   MetaNetX MNXR3474

6. 2C-methyl-D-erythritol 2,4 cyclodiphosphate dehydratase, EC 1.17.7.1
   2-C-methyl-D-erythritol 2,4-cyclodiphosphate + NADH -> 1-hydroxy-2-methyl-2-(E)-butenyl 4-diphosphate + H2O + NAD+  (cytoplasm)
   Genes: OUS_RS07295
   MetaNetX MNXR55700

7. 1-hydroxy-2-methyl-2-(E)-butenyl 4-diphosphate reductase (dmpp), EC 1.17.1.2
   1-hydroxy-2-methyl-2-(E)-butenyl 4-diphosphate + H+ + NADH -> Dimethylallyl diphosphate + H2O + NAD+  (cytoplasm)
   Genes: OW489_RS07740 or OUS_RS06570
   MetaNetX MNXR68731

8. 4-hydroxy-3-methylbut-2-enyl diphosphate reductase (NADP), reversible, EC 1.17.1.2
   1-hydroxy-2-methyl-2-(E)-butenyl 4-diphosphate + H+ + NADPH <-> Dimethylallyl diphosphate + H2O + NADP+  (cytoplasm)
   Genes: OUS_RS06570 or OW489_RS07740
   MetaNetX MNXR71767

9. dimethylallyl-diphosphate:leachianone-G 2-dimethylallyltransferase
   Dimethylallyl diphosphate + Leachianone G <-> Diphosphate + Sophoraflavanone G  (cytoplasm)
   Genes: OUS_RS02760

10. 1-hydroxy-2-methyl-2-(E)-butenyl 4-diphosphate reductase (ipdp), EC 1.17.1.2
   1-hydroxy-2-methyl-2-(E)-butenyl 4-diphosphate + H+ + NADH -> H2O + Isopentenyl diphosphate + NAD+  (cytoplasm)
   Genes: OW489_RS07740 or OUS_RS06570
   MetaNetX MNXR55660

11. all-trans-Heptaprenyltransferase, EC 2.5.1.90
   all-trans-Heptaprenyl diphosphate + Isopentenyl diphosphate -> all-trans-Octaprenyl diphosphate + Diphosphate  (cytoplasm)
   MetaNetX MNXR74518

12. trans-hexaprenyltranstransferase, EC 2.5.1.30
   all-trans-Hexaprenyl diphosphate + Isopentenyl diphosphate -> all-trans-Heptaprenyl diphosphate + Diphosphate  (cytoplasm)
   MetaNetX MNXR69238

13. Hexaprenyl-pyrophosphate-synthase, EC 2.5.1.83
   Farnesyl diphosphate + 3 Isopentenyl diphosphate -> all-trans-Hexaprenyl diphosphate + 3 Diphosphate  (cytoplasm)
   MetaNetX MNXR57406

14. isopentenyl-diphosphateNAD(P)+ oxidoreductase, EC 1.17.1.2
   1-hydroxy-2-methyl-2-(E)-butenyl 4-diphosphate + H+ + NADPH -> H2O + Isopentenyl diphosphate + NADP+  (cytoplasm)
   Genes: OUS_RS06570 or OW489_RS07740
   MetaNetX MNXR57060

Subsystem: Terpenoid backbone biosynthesis